Path2Models BMID000000142274: Pantothenate and CoA biosynthesis
Organism: Chlamydia trachomatis G/SotonG1
7 reactions and 5 genes.
The model assigns no subsystems; reactions are grouped by the KEGG pathway of their KEGG reaction, so a group may be only a fragment of its pathway. Arrows are two-way because the pipeline did not curate directions.

1. ATP:dephospho-CoA 3'-phosphotransferase (MNXR1772_i), EC 2.7.1.24
   H(+) + CoA + ADP <=> ATP + 3'-dephospho-CoA(2-)  (intracellular)
   Genes: SOTONG1_00522 or MetaCyc_GJU4_522_MONOMER
   KEGG R00130

2. ATP:pantetheine-4'-phosphate adenylyltransferase (MNXR4514_i), EC 2.7.7.3
   H(+) + ATP + D-pantetheine 4'-phosphate <=> diphosphate(3-) + 3'-dephospho-CoA(2-)  (intracellular)
   Genes: MetaCyc_GJU4_522_MONOMER
   KEGG R03035

3. (R)-4'-Phosphopantothenate:L-cysteine ligase (MNXR4400_i), EC 6.3.2.5
   (R)-4'-phosphopantothenate + L-cysteine zwitterion + CTP(3-) <=> H(+) + diphosphate(3-) + CMP + N-[(R)-4-phosphonatopantothenoyl]-L-cysteinate  (intracellular)
   KEGG R04231

4. N-[(R)-4'-Phosphopantothenoyl]-L-cysteine carboxy-lyase (MNXR4382_i), EC 4.1.1.36
   H(+) + N-[(R)-4-phosphonatopantothenoyl]-L-cysteinate <=> CO(2) + D-pantetheine 4'-phosphate  (intracellular)
   KEGG R03269

5. [Acyl-carrier-protein] 4'-pantetheine-phosphohydrolase (MNXR35616_i), EC 3.1.4.14
   H2O + holo-[acyl-carrier protein] <=> apo-[acyl-carrier protein] + D-pantetheine 4'-phosphate  (intracellular)
   KEGG R01623

6. CoA:apo-[acyl-carrier-protein] pantetheinephosphotransferase (MNXR35618_i), EC 2.7.8.-, 2.7.8.7
   CoA + apo-[acyl-carrier protein] <=> adenosine 3',5'-bisphosphate + holo-[acyl-carrier protein]  (intracellular)
   Genes: SOTONG1_00101 or MetaCyc_GJU4_104_MONOMER
   KEGG R01625

7. L-Valine:2-oxoglutarate aminotransferase (MNXR32586_i), EC 2.6.1.42, 2.6.1.6
   3-methyl-2-oxobutanoate + L-glutamate <=> L-valine zwitterion + 2-oxoglutarate  (intracellular)
   Genes: SOTONG1_00827
   KEGG R01214

Genes: SOTONG1_00522, MetaCyc_GJU4_522_MONOMER, SOTONG1_00101, MetaCyc_GJU4_104_MONOMER, SOTONG1_00827